One subsystem of EMBL GEMs Atopobium vaginae DSM 15829, a genome-scale metabolic model of Atopobium vaginae DSM 15829: 10 reactions and 6 genes.
The model file names no subsystems; reactions are grouped by the subsystem or pathway that their identifiers have in BiGG, VMH, KEGG or MetaCyc, so a group may be only a fragment of its pathway.

1. Adenosylmethionine decarboxylase, EC 4.1.1.50
   S-Adenosyl-L-methionine + H+ -> S-Adenosylmethioninamine + CO2  (cytosol)

2. Spermidine synthase, EC 2.5.1.16
   S-Adenosylmethioninamine + Putrescine -> 5-Methylthioadenosine + H+ + Spermidine  (cytosol)
   Genes: I6G91_RS05235

3. Methylthioadenosine nucleosidase, EC 3.2.2.9
   5-Methylthioadenosine + H2O -> 5-Methylthio-D-ribose + Adenine  (cytosol)
   Genes: I6G91_RS05780

4. Glutamate 5-kinase, EC 2.7.2.11
   ATP + L-Glutamate -> ADP + L-Glutamate 5-phosphate  (cytosol)
   Genes: proB

5. Glutamate-5-semialdehyde dehydrogenase, EC 1.2.1.41
   L-Glutamate 5-phosphate + H+ + NADPH -> L-Glutamate 5-semialdehyde + NADP+ + Phosphate  (cytosol)
   Genes: I6G91_RS01535

6. L-glutamate 5-semialdehyde dehydratase (spontaneous)
   L-Glutamate 5-semialdehyde -> 1-Pyrroline-5-carboxylate + H+ + H2O  (cytosol)
   Genes: none (spontaneous)

7. Pyrroline-5-carboxylate reductase, EC 1.5.1.2
   1-Pyrroline-5-carboxylate + 2 H+ + NADPH -> NADP+ + L-Proline  (cytosol)
   Genes: proC

8. Pyrroline-5-carboxylate reductase(nadh), EC 1.5.99.8
   1-Pyrroline-5-carboxylate + 2 H+ + NADH -> NAD+ + L-Proline  (cytosol)
   Genes: proC

9. Glutamate 5 semialdehyde dehydrogenase, EC 1.2.1.41
   L-Glutamate 5-phosphate + H+ + NADH -> L-Glutamate 5-semialdehyde + NAD+ + Phosphate  (cytosol)
   Genes: I6G91_RS01535

10. Ornithine carbamoyltransferase, EC 2.1.3.3
   Carbamoyl phosphate + Ornithine <-> L-Citrulline + H+ + Phosphate  (cytosol)
   Genes: argF

Subsystem: Arginine and proline metabolism